Published model iND750: Nucleotide Salvage Pathway
Organism: Saccharomyces cerevisiae S288C
86 reactions and 31 genes.
The model file names no subsystems; reactions are grouped by the subsystem or pathway that their identifiers have in BiGG, VMH, KEGG or MetaCyc, so a group may be only a fragment of its pathway.

1. adenylate kinase (ADK1), EC 2.7.4.3
   AMP + ATP <=> 2 ADP  (cytosol)
   Genes: ADK1 [YDR226W]

2. adentylate kinase (GTP) (ADK3), EC 2.7.4.10, 2.7.4.4
   AMP + GTP <=> ADP + GDP  (cytosol)
   Genes: ADK1 [YDR226W]

3. adentylate kinase (ITP) (ADK4)
   AMP + ITP <=> ADP + IDP  (cytosol)
   Genes: ADK1 [YDR226W]

4. adentylate kinase (ITP), mitochondrial (ADK4m)
   AMP + ITP <=> ADP + IDP  (mitochondria)
   Genes: ADK2 [YER170W]

5. adenylate cyclase (ADNCYC), EC 4.6.1.1
   ATP => cAMP + Diphosphate  (cytosol)
   Genes: CYR1 [YJL005W]

6. 3',5'-cyclic-nucleotide phosphodiesterase (PDE1), EC 3.1.4.17, 3.1.4.53
   cAMP + H2O => AMP + H+  (cytosol)
   Genes: PDE2 [YOR360C] or PDE1 [YGL248W]

7. AMP nucleosidase (AMPN), EC 3.2.2.4
   AMP + H2O => Adenine + alpha-D-Ribose 5-phosphate  (cytosol)
   Genes: YBR284W or YJL070C or AMD1 [YML035C]

8. adenine deaminase (ADD), EC 3.5.4.2
   Adenine + H2O + H+ => Hypoxanthine + Ammonium  (cytosol)
   Genes: AAH1 [YNL141W]

9. hypoxanthine phosphoribosyltransferase (Hypoxanthine) (HXPRT), EC 2.4.2.8
   Hypoxanthine + 5-Phospho-alpha-D-ribose 1-diphosphate => IMP + Diphosphate  (cytosol)
   Genes: HPT1 [YDR399W]

10. 5'-nucleotidase (IMP) (NTD11), EC 3.1.3.5, 3.1.3.99
   H2O + IMP => Inosine + Phosphate  (cytosol)

11. insosine kinase (INSK), EC 2.7.1.73
   ATP + Inosine => ADP + H+ + IMP  (cytosol)

12. purine-nucleoside phosphorylase (Inosine) (PUNP5), EC 2.4.2.1, 2.4.2.15
   Inosine + Phosphate <=> Hypoxanthine + alpha-D-Ribose 1-phosphate  (cytosol)
   Genes: PNP1 [YLR209C]

13. purine-nucleoside phosphorylase (Deoxyinosine) (PUNP6), EC 2.4.2.1, 2.4.2.4
   Deoxyinosine + Phosphate <=> 2-Deoxy-D-ribose 1-phosphate + Hypoxanthine  (cytosol)
   Genes: PNP1 [YLR209C]

14. deoxyuridine phosphorylase (DURIPP), EC 2.4.2.1, 2.4.2.2, 2.4.2.3
   Deoxyuridine + Phosphate <=> 2-Deoxy-D-ribose 1-phosphate + Uracil  (cytosol)
   Genes: PNP1 [YLR209C]

15. purine-nucleoside phosphorylase (Deoxyadenosine) (PUNP2), EC 2.4.2.1
   Deoxyadenosine + Phosphate <=> 2-Deoxy-D-ribose 1-phosphate + Adenine  (cytosol)
   Genes: PNP1 [YLR209C]

16. purine-nucleoside phosphorylase (Deoxyguanosine) (PUNP4), EC 2.4.2.1, 2.4.2.4
   Deoxyguanosine + Phosphate <=> 2-Deoxy-D-ribose 1-phosphate + Guanine  (cytosol)
   Genes: PNP1 [YLR209C]

17. thymidine phosphorylase (TMDPP), EC 2.4.2.2, 2.4.2.4
   Phosphate + Thymidine <=> 2-Deoxy-D-ribose 1-phosphate + Thymine  (cytosol)
   Genes: PNP1 [YLR209C]

18. guanine phosphoribosyltransferase (GUAPRT), EC 2.4.2.22, 2.4.2.7, 2.4.2.8
   Guanine + 5-Phospho-alpha-D-ribose 1-diphosphate => GMP + Diphosphate  (cytosol)
   Genes: HPT1 [YDR399W]

19. guanylate kinase (GMP:ATP) (GK1), EC 2.7.4.8
   ATP + GMP <=> ADP + GDP  (cytosol)
   Genes: GUK1 [YDR454C]

20. 5'-nucleotidase (GMP) (NTD9), EC 3.1.3.5
   GMP + H2O => Guanosine + Phosphate  (cytosol)

21. guanosine kinase (GSNK), EC 2.7.1.73
   ATP + Guanosine => ADP + GMP + H+  (cytosol)

22. purine-nucleoside phosphorylase (Guanosine) (PUNP3), EC 2.4.2.1, 2.4.2.15
   Guanosine + Phosphate <=> Guanine + alpha-D-Ribose 1-phosphate  (cytosol)
   Genes: PNP1 [YLR209C]

23. purine-nucleoside phosphorylase (Adenosine) (PUNP1), EC 2.4.2.1
   Adenosine + Phosphate <=> Adenine + alpha-D-Ribose 1-phosphate  (cytosol)
   Genes: PNP1 [YLR209C]

24. adenine phosphoribosyltransferase (ADPT), EC 2.4.2.7, 2.4.2.8
   Adenine + 5-Phospho-alpha-D-ribose 1-diphosphate => AMP + Diphosphate  (cytosol)
   Genes: APT1 [YML022W] or APT2 [YDR441C]

25. purine-nucleoside phosphorylase (Xanthosine) (PUNP7), EC 2.4.2.-, 2.4.2.1
   Phosphate + Xanthosine <=> alpha-D-Ribose 1-phosphate + Xanthine  (cytosol)
   Genes: PNP1 [YLR209C]

26. pyrimidine-nucleoside phosphorylase (uracil) (PYNP2r), EC 2.4.2.2, 2.4.2.3
   Phosphate + Uridine <=> alpha-D-Ribose 1-phosphate + Uracil  (cytosol)

27. uracil phosphoribosyltransferase (UPPRT), EC 2.4.2.9
   5-Phospho-alpha-D-ribose 1-diphosphate + Uracil => Diphosphate + UMP  (cytosol)
   Genes: FUR1 [YHR128W]

28. 5'-nucleotidase (UMP) (NTD2), EC 3.1.3.5
   H2O + UMP => Phosphate + Uridine  (cytosol)

29. uridine kinase (ATP:Uridine) (URIK1), EC 2.7.1.213, 2.7.1.48
   ATP + Uridine => ADP + H+ + UMP  (cytosol)
   Genes: URK1 [YNR012W]

30. UMP kinase (UMPK), EC 2.7.4.14, 2.7.4.22, 2.7.4.4
   ATP + UMP <=> ADP + UDP  (cytosol)
   Genes: URA6 [YKL024C]

31. uridine kinase (GTP:Uridine) (URIK2), EC 2.7.1.48
   GTP + Uridine => GDP + H+ + UMP  (cytosol)
   Genes: URK1 [YNR012W]

32. xanthine phosphoribosyltransferase (XPPT), EC 2.4.2.22, 2.4.2.8
   5-Phospho-alpha-D-ribose 1-diphosphate + Xanthine => Diphosphate + Xanthosine 5'-phosphate  (cytosol)
   Genes: XPT1 [YJR133W]

33. 5'-nucleotidase (XMP) (NTD10), EC 3.1.3.5
   H2O + Xanthosine 5'-phosphate => Phosphate + Xanthosine  (cytosol)

34. CMP nucleosidase (CMPN), EC 3.2.2.10
   CMP + H2O => Cytosine + alpha-D-Ribose 5-phosphate  (cytosol)

35. Cytosine deaminase (CSND), EC 3.5.4.1
   Cytosine + H2O + H+ => Ammonium + Uracil  (cytosol)
   Genes: FCY1 [YPR062W]

36. cytidylate kinase (CMP) (CYTK1), EC 2.7.4.14, 2.7.4.25
   ATP + CMP <=> ADP + CDP  (cytosol)

37. nucleoside-diphosphate kinase (ATP:CDP) (NDPK3), EC 2.7.4.6
   ATP + CDP <=> ADP + CTP  (cytosol)
   Genes: YNK1 [YKL067W]

38. ribonucleoside-triphosphate reductase (CTP) (RNTR3), EC 1.17.4.2
   CTP + Reduced thioredoxin => dCTP + H2O + Oxidized thioredoxin  (cytosol)

39. dCTP deaminase (DCTPD), EC 3.5.4.13
   dCTP + H2O + H+ => dUTP + Ammonium  (cytosol)
   Genes: DCD1 [YHR144C]

40. dUTP diphosphatase (DUTPDP), EC 3.6.1.-, 3.6.1.23, 3.6.1.9
   dUTP + H2O => dUMP + H+ + Diphosphate  (cytosol)
   Genes: DUT1 [YBR252W]

41. 5'-nucleotidase (dUMP) (NTD1), EC 3.1.3.5, 3.1.3.89
   dUMP + H2O => Deoxyuridine + Phosphate  (cytosol)

42. deoxyuridine kinase (ATP:Deoxyuridine) (DURIK1), EC 2.7.1.145, 2.7.1.21
   ATP + Deoxyuridine => ADP + dUMP + H+  (cytosol)

43. thymidylate synthase (TMDS), EC 2.1.1.45
   dUMP + 5,10-Methylenetetrahydrofolate => 7,8-Dihydrofolate + dTMP  (cytosol)
   Genes: CDC21 [YOR074C]

44. dTMP kinase (DTMPK), EC 2.7.4.12, 2.7.4.13, 2.7.4.9
   ATP + dTMP <=> ADP + dTDP  (cytosol)
   Genes: CDC8 [YJR057W]

45. nucleoside-diphosphate kinase (ATP:dTDP) (NDPK4), EC 2.7.4.6
   ATP + dTDP <=> ADP + dTTP  (cytosol)
   Genes: YNK1 [YKL067W]

46. 5'-nucleotidase (dTMP) (NTD5), EC 3.1.3.35, 3.1.3.5, 3.1.3.89
   dTMP + H2O => Phosphate + Thymidine  (cytosol)

47. thymidine kinase (ATP:thymidine) (TMDK1), EC 2.7.1.145, 2.7.1.21
   ATP + Thymidine => ADP + dTMP + H+  (cytosol)

48. uridylate kinase (dUMP) (URIDK2r), EC 2.7.4.13, 2.7.4.4, 2.7.4.9
   ATP + dUMP <=> ADP + dUDP  (cytosol)
   Genes: URA6 [YKL024C]

49. nucleoside-diphosphate kinase (ATP:dUDP) (NDPK6), EC 2.7.4.6
   ATP + dUDP <=> ADP + dUTP  (cytosol)
   Genes: YNK1 [YKL067W]

50. nucleoside-diphosphate kinase (ATP:dCDP) (NDPK7), EC 2.7.4.6
   ATP + dCDP <=> ADP + dCTP  (cytosol)
   Genes: YNK1 [YKL067W]

51. ribonucleoside-diphosphate reductase (CDP) (RNDR3), EC 1.17.4.1
   CDP + Reduced thioredoxin => dCDP + H2O + Oxidized thioredoxin  (cytosol)
   Genes: RNR1 [YER070W] and RNR2 [YJL026W]

52. cytidylate kinase (dCMP) (CYTK2), EC 2.7.4.13, 2.7.4.14, 2.7.4.25
   ATP + dCMP <=> ADP + dCDP  (cytosol)

53. deoxyadenylate kinase (DADK), EC 2.7.4.11, 2.7.4.13, 2.7.4.3
   ATP + dAMP <=> ADP + dADP  (cytosol)

54. nucleoside-diphosphate kinase (ATP:dADP) (NDPK8), EC 2.7.4.6
   ATP + dADP <=> ADP + dATP  (cytosol)
   Genes: YNK1 [YKL067W]

55. nucleoside-diphosphatase (GDP) (NDP3), EC 3.6.1.42, 3.6.1.5, 3.6.1.6
   GDP + H2O => GMP + H+ + Phosphate  (cytosol)

56. nucleoside-diphosphatase (GDP), Golgi (NDP3g), EC 3.6.1.42, 3.6.1.5, 3.6.1.6
   GDP + H2O => GMP + H+ + Phosphate  (GolgiApparatus)
   Genes: GDA1 [YEL042W]

57. nucleoside-diphosphate kinase (ATP:GDP) (NDPK1), EC 2.7.4.6
   ATP + GDP <=> ADP + GTP  (cytosol)
   Genes: YNK1 [YKL067W]

58. nucleoside-diphosphate kinase (ATP:UDP) (NDPK2), EC 2.7.4.6
   ATP + UDP <=> ADP + UTP  (cytosol)
   Genes: YNK1 [YKL067W]

59. ribonucleoside-triphosphate reductase (UTP) (RNTR4), EC 1.17.4.2
   Reduced thioredoxin + UTP => dUTP + H2O + Oxidized thioredoxin  (cytosol)

60. 5'-nucleotidase (dCMP) (NTD3), EC 3.1.3.5, 3.1.3.89
   dCMP + H2O => Deoxycytidine + Phosphate  (cytosol)

61. deoxycytidine deaminase (DCYTD), EC 3.5.4.5
   Deoxycytidine + H2O + H+ => Deoxyuridine + Ammonium  (cytosol)
   Genes: CDD1 [YLR245C]

62. 5'-nucleotidase (CMP) (NTD4), EC 3.1.3.5, 3.1.3.91
   CMP + H2O => Cytidine + Phosphate  (cytosol)

63. cytidine deaminase (CYTD), EC 3.5.4.5
   Cytidine + H2O + H+ => Ammonium + Uridine  (cytosol)
   Genes: CDD1 [YLR245C]

64. cytidine kinase (GTP) (CYTDK2), EC 2.7.1.213, 2.7.1.48
   Cytidine + GTP => CMP + GDP + H+  (cytosol)
   Genes: URK1 [YNR012W]

65. 5'-nucleotidase (dAMP) (NTD6), EC 3.1.3.5, 3.1.3.89
   dAMP + H2O => Deoxyadenosine + Phosphate  (cytosol)

66. Deoxyadenosine deaminase (DADA), EC 3.5.4.4
   Deoxyadenosine + H2O + H+ => Deoxyinosine + Ammonium  (cytosol)
   Genes: AAH1 [YNL141W]

67. 5'-nucleotidase (AMP) (NTD7), EC 3.1.3.5
   AMP + H2O => Adenosine + Phosphate  (cytosol)

68. Adenosine deaminase (ADA), EC 3.5.4.4
   Adenosine + H2O + H+ => Inosine + Ammonium  (cytosol)
   Genes: AAH1 [YNL141W]

69. adenosine kinase (ADNK1), EC 2.7.1.20, 2.7.1.74
   Adenosine + ATP => ADP + AMP + H+  (cytosol)
   Genes: ADO1 [YJR105W]

70. nucleoside-triphosphatase (GTP) (NTP3), EC 3.6.1.15, 3.6.1.5, 3.6.5.1
   GTP + H2O => GDP + H+ + Phosphate  (cytosol)

71. 3',5'-cyclic-nucleotide phosphodiesterase (PDE4), EC 3.1.4.17, 3.1.4.35
   3',5'-Cyclic GMP + H2O => GMP + H+  (cytosol)
   Genes: PDE2 [YOR360C]

72. ribonucleoside-diphosphate reductase (ADP) (RNDR1), EC 1.17.4.1
   ADP + Reduced thioredoxin => dADP + H2O + Oxidized thioredoxin  (cytosol)
   Genes: (RNR3 [YIL066C] and RNR2 [YJL026W]) or (RNR1 [YER070W] and RNR2 [YJL026W])

73. ribonucleoside-diphosphate reductase, nuclear (RNDR1n), EC 1.17.4.1
   ADP + Reduced thioredoxin => dADP + H2O + Oxidized thioredoxin  (nucleus)
   Genes: (RNR1 [YER070W] and RNR4 [YGR180C]) or (RNR4 [YGR180C] and RNR3 [YIL066C])

74. ribonucleoside-diphosphate reductase (GDP) (RNDR2), EC 1.17.4.1
   GDP + Reduced thioredoxin => dGDP + H2O + Oxidized thioredoxin  (cytosol)
   Genes: RNR1 [YER070W] and RNR2 [YJL026W]

75. deoxyguanylate kinase (dGMP:ATP) (DGK1), EC 2.7.4.12, 2.7.4.13, 2.7.4.8
   ATP + dGMP <=> ADP + dGDP  (cytosol)
   Genes: GUK1 [YDR454C]

76. nucleoside-diphosphatase (dGDP) (NDP4), EC 3.1.3.5, 3.6.1.6
   dGDP + H2O => dGMP + H+ + Phosphate  (cytosol)

77. 5'-nucleotidase (dGMP) (NTD8), EC 3.1.3.5, 3.1.3.89
   dGMP + H2O => Deoxyguanosine + Phosphate  (cytosol)

78. nucleoside-diphosphate kinase (ATP:dGDP) (NDPK5), EC 2.7.4.6
   ATP + dGDP <=> ADP + dGTP  (cytosol)
   Genes: YNK1 [YKL067W]

79. nucleoside-triphosphatase (dGTP) (NTP4), EC 3.6.1, 3.6.1.15
   dGTP + H2O => dGDP + H+ + Phosphate  (cytosol)

80. ribonucleoside-diphosphate reductase (GDP), nuclear (RNDR2n), EC 1.17.4.1
   GDP + Reduced thioredoxin => dGDP + H2O + Oxidized thioredoxin  (nucleus)
   Genes: RNR1 [YER070W] and RNR4 [YGR180C]

81. ribonucleoside-diphosphate reductase (CDP), nuclear (RNDR3n), EC 1.17.4.1
   CDP + Reduced thioredoxin => dCDP + H2O + Oxidized thioredoxin  (nucleus)
   Genes: RNR1 [YER070W] and RNR4 [YGR180C]

82. ribonucleoside-diphosphate reductase (UDP) (RNDR4), EC 1.17.4.1
   Reduced thioredoxin + UDP => dUDP + H2O + Oxidized thioredoxin  (cytosol)
   Genes: RNR1 [YER070W] and RNR2 [YJL026W]

83. ribonucleoside-diphosphate reductase (UDP), nuclear (RNDR4n), EC 1.17.4.1
   Reduced thioredoxin + UDP => dUDP + H2O + Oxidized thioredoxin  (nucleus)
   Genes: RNR1 [YER070W] and RNR4 [YGR180C]

84. uridylate kinase (dUMP), nuclear (URIDK2rn), EC 2.7.4.13, 2.7.4.4, 2.7.4.9
   ATP + dUMP <=> ADP + dUDP  (nucleus)
   Genes: URA6 [YKL024C]

85. ribonucleoside-triphosphate reductase (ATP) (RNTR1), EC 1.17.4.2
   ATP + Reduced thioredoxin => dATP + H2O + Oxidized thioredoxin  (cytosol)

86. ribonucleoside-triphosphate reductase (GTP) (RNTR2), EC 1.17.4.2
   GTP + Reduced thioredoxin => dGTP + H2O + Oxidized thioredoxin  (cytosol)